Oxidative phosphorylation - Lacticaseibacillus paracasei BD-II
KEGG pathway lcs00190
Organism: Lacticaseibacillus paracasei BD-II (Prokaryotes > Bacteria > Bacilli > Lacticaseibacillus)
The steps and any description are KEGG's general ones. This genome's genes are matched to them by orthology.
Class: Metabolism > Energy metabolism

Genes:
- LCBD_2477: FAD-dependent pyridine nucleotide-disulfide oxidoreductase [K03885; EC 1.6.5.9]
- cydA (LCBD_0014): Cytochrome D ubiquinol oxidase [K00425; EC 7.1.1.7]
- LCBD_2379: Cytochrome D ubiquinol oxidase [K00425; EC 7.1.1.7]
- LCBD_0015: Cytochrome bd-type quinol oxidase, fusion of subunit 1 and subunit 2 [K00426; EC 7.1.1.7]
- LCBD_2378: Cytochrome bd-type quinol oxidase, fusion of subunit 1 and subunit 2 [K00426; EC 7.1.1.7]
- atpA (LCBD_1364): ATP synthase subunit A [K02111; EC 7.1.2.2, 7.2.2.1]
- LCBD_1366: F1F0-ATPase subunit beta [K02112; EC 7.1.2.2, 7.2.2.1]
- atpG (LCBD_1365): ATP synthase gamma chain [K02115]
- LCBD_1363: ATP synthase subunit O, putative [K02113]
- atpC (LCBD_1367): ATP synthase epsilon chain [K02114]
- atpI (LCBD_1360): ATP synthase subunit a [K02108]
- atpF (LCBD_1362): ATP synthase subunit b 2 [K02109]
- LCBD_1361: ATP synthase subunit c [K02110]
- LCBD_0116: Probable plasma membrane ATPase [K01535; EC 7.1.2.1]
- LCBD_1615: Inorganic pyrophosphatase [K15986; EC 3.6.1.1]
- LCBD_2795: hypothetical protein [K00937; EC 2.7.4.1]

Modules complete in this genome:
- F-type ATPase, prokaryotes and chloroplasts (M00157)
